166488Maize_C4GEM_vs1.0 (rtsantos3/RiceMM): Glycerophospholipid metabolism
Organism: an organism or community that the file does not name
17 reactions.
The model file names no subsystems; reactions are grouped by the subsystem or pathway that their identifiers have in BiGG, VMH, KEGG or MetaCyc, so a group may be only a fragment of its pathway.

- sn-glycero-3-Phosphocholine + H2O_c -> Choline + sn-Glycerol 3-phosphate in the cytosol . glycerophosphoryl diester phosphodiesterase family protein, no gene assigned.
- sn-Glycerol 3-phosphate + NAD+ <-> Glycerone phosphate_c + NADH + H+_c in the cytosol . dihydroxyacetone 3-phosphate reductase (dhaprd), no gene assigned.
- sn-Glycerol 3-phosphate + FAD <-> Glycerone phosphate_c + FADH2 in the cytosol . glycerol-3-phosphate dehydrogenase, putative, no gene assigned.
- Acylglycerone phosphate + NADPH + H+_c -> 1-Acyl-sn-glycerol 3-phosphate + NADP+ in the cytosol . short-chain dehydrogenase/reductase family protein, no gene assigned.
- CDP-diacylglycerol + sn-Glycerol 3-phosphate -> CMP + Phosphatidylglycerophosphate in the cytosol . phosphatidylglycerolphosphate synthase (PGS1), no gene assigned.
- sn-Glycerol 3-phosphate + Acyl-CoA -> 2-Acyl-sn-glycerol 3-phosphate + CoA_c in the cytosol . branched chain alpha-keto acid dehydrogenase E2 subunit (din3), no gene assigned.
- Phosphatidylcholine + H2O_c -> Phosphatidate + Choline in the cytosol . phospholipase D alpha 2 / PLD alpha 2 (PLDALPHA2) (PLD2) / choline phosphatase 2, no gene assigned.
- CTP + Phosphatidate -> Pyrophosphate_c + CDP-diacylglycerol in the cytosol . phosphatidate cytidylyltransferase / CDP-diglyceride synthetase (CDS1), no gene assigned.
- sn-glycero-3-Phosphoethanolamine + H2O_c -> Ethanolamine + sn-Glycerol 3-phosphate in the cytosol . glycerophosphoryl diester phosphodiesterase family protein, no gene assigned.
- S-Adenosyl-L-methionine + Ethanolamine phosphate -> S-Adenosyl-L-homocysteine + N-Methylethanolamine phosphate in the cytosol . phosphoethanolamine N-methyltransferase 2, putative (NMT2), no gene assigned.
- S-Adenosyl-L-methionine + N-Methylethanolamine phosphate -> S-Adenosyl-L-homocysteine + Phosphodimethylethanolamine in the cytosol . phosphoethanolamine N-methyltransferase 2, putative (NMT2), no gene assigned.
- S-Adenosyl-L-methionine + Phosphodimethylethanolamine -> S-Adenosyl-L-homocysteine + Choline phosphate in the cytosol . phosphoethanolamine N-methyltransferase 2, putative (NMT2), no gene assigned.
- CTP + Ethanolamine phosphate -> Pyrophosphate_c + CDP-ethanolamine in the cytosol . ethanolamine-phosphate cytidylyltransferase, putative / phosphorylethanolamine transferase, putative / CTP:phosphoethanolamine cytidylyltransferase, putative, no gene assigned.
- CDP-ethanolamine + 1,2-Diacyl-sn-glycerol -> CMP + Phosphatidylethanolamine in the cytosol . aminoalcoholphosphotransferase (AAPT1), no gene assigned.
- Phosphatidylethanolamine + H2O_c -> Ethanolamine + Phosphatidate in the cytosol . phospholipase D alpha 2 / PLD alpha 2 (PLDALPHA2) (PLD2) / choline phosphatase 2, no gene assigned.
- Phosphatidylethanolamine + L-Serine_c -> Phosphatidylserine + Ethanolamine in the cytosol . phosphatidyl serine synthase family protein, no gene assigned.
- Phosphatidylserine -> Phosphatidylethanolamine + CO2_c in the cytosol . phosphatidylserine decarboxylase, no gene assigned.